beta-Alanine metabolism in Penicillium chrysogenum (strain ATCC 28089 / DSM 1075 / Wisconsin 54-1255)
Subsystem of Path2Models BMID000000141537, a genome-scale metabolic model of Penicillium chrysogenum (strain ATCC 28089 / DSM 1075 / Wisconsin 54-1255). It holds 13 reactions and 22 genes.
The model assigns no subsystems; reactions are grouped by the KEGG pathway of their KEGG reaction, so a group may be only a fragment of its pathway. Arrows are two-way because the pipeline did not curate directions.

- H2O + 5,6-dihydrouracil ⇌ H(+) + N-carbamoyl-beta-alaninate in the intracellular. 5,6-Dihydrouracil amidohydrolase (EC 3.5.2.2), encoded by Pc22g20690.
- H2O + 4-ammoniobutanal + NAD(+) ⇌ 2 H(+) + NADH(2-) + 4-aminobutanoate in the intracellular. 4-aminobutanal:NAD+ 1-oxidoreductase (EC 1.2.1.-, 1.2.1.19, 1.2.1.3), encoded by Pc06g00180 or Pc21g22810 or Pc22g24860.
- CoA + 3-oxopropanoate + NAD(+) ⇌ NADH(2-) + CO(2) + acetyl-CoA(4-) in the intracellular. 3-Oxopropanoate:NAD+ oxidoreductase (decarboxylating, CoA-acetylating) (EC 1.2.1.-, 1.2.1.18, 1.2.1.27), encoded by Pc20g11520 or Pc22g02810.
- CO(2) + acetyl-CoA(4-) + NADPH ⇌ CoA + 3-oxopropanoate + NADP(+) in the intracellular. 3-Oxopropanoate:NADP+ oxidoreductase (decarboxylating, CoA-acetylating) (EC 1.2.1.-, 1.2.1.18), encoded by Pc20g11520 or Pc22g02810.
- 3-oxopropanoate + L-glutamate ⇌ beta-alanine zwitterion + 2-oxoglutarate in the intracellular. beta-alanine:2-oxoglutarate aminotransferase (EC 2.6.1.19, 2.6.1.55), encoded by Pc21g17880.
- H(+) + L-aspartate(1-) ⇌ CO(2) + beta-alanine zwitterion in the intracellular. L-aspartate 1-carboxy-lyase (beta-alanine-forming) (EC 4.1.1.11, 4.1.1.15), encoded by Pc13g09350 or Pc22g00970.
- H2O + 3-ammoniopropanal + NAD(+) ⇌ 2 H(+) + NADH(2-) + beta-alanine zwitterion in the intracellular. 3-aminopropanal:NAD+ oxidoreductase (EC 1.2.1.-, 1.2.1.19, 1.2.1.3, 1.2.1.5, 1.2.1.8), encoded by Pc06g00180 or Pc21g22810 or Pc22g24860 or Pc18g02760 or Pc22g17230.
- 3-oxopropanoate + L-alanine zwitterion ⇌ beta-alanine zwitterion + pyruvate in the intracellular. L-Alanine:3-oxopropanoate aminotransferase (EC 2.6.1.18), encoded by Pc21g17880.
- H(+) + 5'-S-methyl-5'-thioadenosine + spermine(4+) ⇌ spermidine(3+) + S-adenosylmethioninaminium in the intracellular. S-adenosylmethioninamine:spermidine 3-aminopropyltransferase (EC 2.5.1.16, 2.5.1.22), encoded by Pc13g12400.
- H(+) + propionyl-CoA(4-) + FAD ⇌ H(+) + FADH2 + acryloyl-CoA(4-) in the intracellular. Propanoyl-CoA:(acceptor) 2,3-oxidoreductase (EC 1.3.8.7, 1.3.99.3), encoded by Pc21g17590 or Pc22g22700.
- H2O + acryloyl-CoA(4-) ⇌ 3-hydroxypropanoyl-CoA(4-) in the intracellular. 3-Hydroxypropionyl-CoA hydro-lyase (EC 4.2.1.116, 4.2.1.17), encoded by Pc22g21270.
- H(+) + CoA + 3-hydroxypropanoate ⇌ 3-hydroxypropanoyl-CoA(4-) + H2O in the intracellular. R03158 (EC 3.1.2.4), encoded by Pc21g08400.
- H2O + propane-1,3-diamine + dioxygen ⇌ NH4(+) + hydrogen peroxide + 3-ammoniopropanal in the intracellular. primary-amine oxidase (EC 1.4.3.21, 1.4.3.22, 1.4.3.6), encoded by Pc13g03350 or Pc13g15940 or Pc16g11200 or Pc21g04560 or Pc22g14860 or Pc22g17240.

Genes: Pc22g20690, Pc06g00180, Pc21g22810, Pc22g24860, Pc13g12400, Pc21g17590, Pc22g22700, Pc22g21270, Pc21g08400, Pc20g11520, Pc22g02810, Pc21g17880, Pc13g09350, Pc22g00970, Pc13g03350, Pc13g15940, Pc16g11200, Pc21g04560, Pc22g14860, Pc22g17240, Pc18g02760, Pc22g17230